# De Novo Triacylglycerol Biosynthesis TG(a-21:0/16:0/a-13:0) (SMP0038023, PW038927)

Organism: Homo sapiens
Category: Metabolite Pathway / Metabolic

## Description
A triglyceride (TG, triacylglycerol, TAG, or triacylglyceride) is an ester derived from glycerol and three fatty acids. Triglycerides are the main constituents of body fat in humans and other animals, as well as vegetable fat. They are also present in the blood to enable the bidirectional transference of adipose fat and blood glucose from the liver, and are a major component of human skin oils. (Wikipedia) De novo biosynthesis of triglycerides is also known as the phosphatidic acid pathway, and it is mainly associated with the liver and adipose tissue. All membrane-localized enzymes are coloured dark green in the image. First, dihydroxyacetone phosphate (or glycerone phosphate) from glycolysis is used by the cytosolic enzyme glycerol-3-phosphate dehydrogenase [NAD(+)] to synthesize sn-glycerol 3-phosphate. Second, the mitochondrial outer membrane enzyme glycerol-3-phosphate acyltransferase esterifies an acyl-group to the sn-1 position of sn-glycerol 3-phosphate to form 1-acyl-sn-glycerol 3-phosphate (lysophosphatidic acid or LPA). The next three steps are localized to the endoplasmic reticulum membrane. The enzyme 1-acyl-sn-glycerol-3-phosphate acyltransferase converts LPA into phosphatidic acid (1,2-diacyl-sn-glycerol 3-phosphate) by esterifying an acyl-group to the sn-2 position of the glycerol backbone. Next, magnesium-dependent phosphatidate phosphatase catalyzes the conversion of phosphatidic acid into diacylglycerol. Last, the enzyme diacylglycerol O-acyltransferase synthesizes triacylglycerol from diacylglycerol and a fatty acyl-CoA.

## Proteins
Glycerol-3-phosphate acyltransferase 1, mitochondrial (GPAM, Q9HCL2); Glycerol-3-phosphate dehydrogenase [NAD(+)], cytoplasmic (GPD1, P21695); 1-acyl-sn-glycerol-3-phosphate acyltransferase alpha (AGPAT1, Q99943); Diacylglycerol O-acyltransferase 1 (DGAT1, O75907); Phosphatidate phosphatase LPIN1 (LPIN1, Q14693)

## Metabolites
Anteisoheneicosanoyl-CoA; Anteisotridecanoyl-CoA; Coenzyme A; DG(a-21:0/16:0/0:0); Dihydroxyacetone phosphate; Glycerol 3-phosphate; Hydrogen Ion; LPA(a-21:0/0:0); NAD; NADH; PA(a-21:0/16:0); Palmityl-CoA; Phosphate; TG(a-21:0/16:0/a-13:0); Water

## Steps
1. NADH + Dihydroxyacetone phosphate + Hydrogen Ion => NAD + Glycerol 3-phosphate; catalyst: Glycerol-3-phosphate dehydrogenase [NAD(+)], cytoplasmic (GPD1)
2. Anteisoheneicosanoyl-CoA + Glycerol 3-phosphate => Coenzyme A + LPA(a-21:0/0:0); catalyst: Glycerol-3-phosphate acyltransferase 1, mitochondrial (GPAM)
3. Palmityl-CoA + LPA(a-21:0/0:0) => Coenzyme A + PA(a-21:0/16:0); catalyst: 1-acyl-sn-glycerol-3-phosphate acyltransferase alpha (AGPAT1)
4. Water + PA(a-21:0/16:0) => DG(a-21:0/16:0/0:0) + Phosphate; catalyst: Phosphatidate phosphatase LPIN1 (LPIN1)
5. Anteisotridecanoyl-CoA + DG(a-21:0/16:0/0:0) => Coenzyme A + TG(a-21:0/16:0/a-13:0); catalyst: Diacylglycerol O-acyltransferase 1 (DGAT1)

## Linked pathways
Glycolysis via Dihydroxyacetone phosphate

## References
PMID 18238778, PMID 21873652, PMID 16214399, PMID 8944226, PMID 24549054, PMID 7772607, PMID 14702039, PMID 17974005